Ubiquinone and other terpenoid-quinone biosynthesis in Acinetobacter baumannii ABNIH6
Subsystem of AGORA2 Acinetobacter baumannii ABNIH6, a genome-scale metabolic model of Acinetobacter baumannii ABNIH6, version 2.01. It holds 20 reactions and 10 genes.

reaction | equation | compartment | EC | gene rule | PMID
S-adenosylmethione:2-demthylmenaquinone methyltransferase (menaquinone 8) | 2-Demethylmenaquinone 8 + S-Adenosyl-L-methionine <-> S-Adenosyl-L-homocysteine + H+ + Menaquinone 8 | cytosol | - | 1094470.3.61.peg or 1094470.3.1300.peg | -
3-demethylubiquinone-9 3-o-methyltransferase | S-Adenosyl-L-methionine + 2-Octaprenyl-3-methyl-5-hydroxy-6-methoxy-1,4-benzoquinone <-> S-Adenosyl-L-homocysteine + Ubiquinone-8 | cytosol | 2.1.1.64 | 1094470.3.3056_11.peg or 1094470.3.3056_11.peg | -
Chorismate pyruvate lyase | chorismate -> 4-hydroxybenzoate + Pyruvate | cytosol | 4.1.3.40 | 1094470.3.674_1.peg | -
Hydroxybenzoate octaprenyltransferase | 4-hydroxybenzoate + all-trans-Octaprenyl diphosphate -> 3-Octaprenyl-4-hydroxybenzoate + Diphosphate | cytosol | 2.5.1.39 | 1094470.3.673_4.peg | -
Octaprenyl-hydroxybenzoate decarboxylase | 3-Octaprenyl-4-hydroxybenzoate + H+ -> 2-Octaprenylphenol + CO2 | cytosol | 4.1.1.- | 1094470.3.64_7.peg | -
R04987 | 2-Octaprenylphenol + H+ + NADPH + O2 -> 2-Octaprenyl-6-hydroxyphenol + H2O + NADP+ | cytosol | 1.14.13.- | 1094470.3.3300.peg | -
2-octaprenyl-6-hydroxyphenol methylase | 2-Octaprenyl-6-hydroxyphenol + S-Adenosyl-L-methionine -> 2-Octaprenyl-6-methoxyphenol + S-Adenosyl-L-homocysteine + H+ | cytosol | 2.1.1.222, 2.1.1.64 | 1094470.3.3056_11.peg or 1094470.3.3056_11.peg | -
2-octaprenyl-6-methoxyphenol hydroxylase | 2-Octaprenyl-6-methoxyphenol + O2 -> 2-Octaprenyl-6-methoxy-1,4-benzoquinone + H2O | cytosol | 1.14.13.- | 1094470.3.3299.peg | -
2-octaprenyl-6-methoxyphenol hydroxylase (anaerobic) | 2-Octaprenyl-6-methoxyphenol + 2 ATP + 3 H2O + NAD+ -> 2-Octaprenyl-6-methoxy-1,4-benzoquinol + 2 ADP + 3 H+ + NADH + 2 phosphate | cytosol | 1.14.13.- | - | -
2-Octaprenyl-6-methoxy-benzoquinol methylase | 2-Octaprenyl-6-methoxy-1,4-benzoquinol + S-Adenosyl-L-methionine -> 2-Octaprenyl-3-methyl-6-methoxy- 1,4-benzoquinol + S-Adenosyl-L-homocysteine + H+ | cytosol | 2.1.1.201 | - | -
2-Octaprenyl-3-methyl-6-methoxy-1,4-benzoquinol hydroxylase (anaerobic) | 2-Octaprenyl-3-methyl-6-methoxy- 1,4-benzoquinol + 2 ATP + 3 H2O + NAD+ -> 2-Octaprenyl-3-methyl-5-hydroxy-6-methoxy-1,4-benzoquinol + 2 ADP + 3 H+ + NADH + 2 phosphate | cytosol | 1.14.13.- | - | -
3-Dimethylubiquinonol 3-methyltransferase | 2-Octaprenyl-3-methyl-5-hydroxy-6-methoxy-1,4-benzoquinol + S-Adenosyl-L-methionine -> S-Adenosyl-L-homocysteine + H+ + Ubiquinol-8 | cytosol | 2.1.1.64 | - | -
2-Octaprenylphenol hydroxylase (anaerobic) | 2-Octaprenylphenol + 2 ATP + 3 H2O + NAD+ -> 2-Octaprenyl-6-hydroxyphenol + 2 ADP + 3 H+ + NADH + 2 phosphate | cytosol | - | - | -
2 succinyl 6 hydroxy 2 4 cyclohexadiene 1 carboxylate synthase | 2-Oxoglutarate + H+ + Isochorismate <-> 2-Succinyl-6-hydroxy-2,4-cyclohexadiene-1-carboxylate + CO2 + Pyruvate | cytosol | 4.2.99.20, 2.2.1.9 | - | -
O-succinylbenzoate-CoA synthase | 2-Succinyl-6-hydroxy-2,4-cyclohexadiene-1-carboxylate -> H2O + o-Succinylbenzoate | cytosol | 4.2.1.- | 1094470.3.742.peg | -
o-succinylbenzoate-CoA ligase | ATP + CoA + o-Succinylbenzoate -> AMP + Diphosphate + O-Succinylbenzoyl-CoA | cytosol | 6.2.1.26 | - | -
naphthoate synthase | O-Succinylbenzoyl-CoA -> CoA + 1,4-Dihydroxy-2-naphthoate | cytosol | 4.1.3.36 | - | -
1,4-dihydroxy-2-naphthoate octaprenyltransferase | 1,4-Dihydroxy-2-naphthoate + H+ + all-trans-Octaprenyl diphosphate -> 2-Demethylmenaquinol 8 + CO2 + Diphosphate | cytosol | 2.5.1.74 | - | -
S-adenosylmethione:2-demthylmenaquinole methyltransferase (menaquinone 8) | 2-Demethylmenaquinol 8 + S-Adenosyl-L-methionine -> S-Adenosyl-L-homocysteine + H+ + Menaquinol 8 | cytosol | 2.1.1.163 | - | -
isochorismate synthase | chorismate <-> Isochorismate | cytosol | 5.4.99.6 | 1094470.3.655.peg | -

Genes: 1094470.3.3299.peg, 1094470.3.61.peg, 1094470.3.1300.peg, 1094470.3.674_1.peg, 1094470.3.3056_11.peg, 1094470.3.673_4.peg, 1094470.3.655.peg, 1094470.3.3300.peg, 1094470.3.64_7.peg, 1094470.3.742.peg